Glycerophospholipid metabolism in Escherichia coli str. K-12 substr. MG1655 (part 1 of 2)
Subsystem of pMeOH (Rodri-rf/Metabolic_engineering_weird_tests), a genome-scale metabolic model of Escherichia coli str. K-12 substr. MG1655. It holds 248 reactions and 26 genes.
The model file names no subsystems; reactions are grouped by the subsystem or pathway that their identifiers have in BiGG, VMH, KEGG or MetaCyc, so a group may be only a fragment of its pathway.

- Sn-Glycero-3-phosphocholine + H2O => Choline + Glycerol 3-phosphate + H+ in the cytosol. Glycerophosphodiester phosphodiesterase (Glycerophosphocholine) (EC 3.1.4.46, 3.1.4.2), encoded by ugpQ. Rhea 16061, 16063; KEGG R01030; MetaNetX MNXR100410.
- CDP-1,2-dioctadecanoylglycerol + Glycerol 3-phosphate => CMP + H+ + Phosphatidylglycerophosphate (dioctadecanoyl, n-C18:0) in the cytosol. Phosphatidylglycerol synthase (n-C18:0) (EC 2.7.8.5), encoded by pgsA. MetaNetX MNXR102595.
- H2O + Phosphatidylglycerophosphate (dioctadecanoyl, n-C18:0) => Phosphatidylglycerol (dioctadecanoyl, n-C18:0) + Phosphate in the cytosol. Phosphatidylglycerol phosphate phosphatase (n-C18:0) (EC 3.1.3.27), encoded by pgpA or pgpB. MetaNetX MNXR102566.
- 2-Acyl-sn-glycero-3-phosphoglycerol (n-C18:0) + Phosphatidylglycerol (dioctadecanoyl, n-C18:0) => Acyl phosphatidylglycerol (n-C18:0) + Glycerophosphoglycerol in the cytosol. Lysophospholipase L2 (acyltransferase, 2-acyl-glycerophosphoglycerol, n-C18:0), encoded by pldB. MetaNetX MNXR101181.
- Glycerophosphoglycerol + H2O => Glycerol 3-phosphate + Glycerol + H+ in the cytosol. Glycerophosphodiester phosphodiesterase (Glycerophosphoglycerol) (EC 3.1.4.46), encoded by ugpQ. MetaNetX MNXR100413.
- Glycerol 3-phosphate + Cis-tetradec-7-enoyl-[acyl-carrier protein] (n-C14:1) => 1-tetradec-7-enoyl-sn-glycerol 3-phosphate + Acyl carrier protein in the cytosol. Glycerol-3-phosphate acyltransferase (C14:1) (EC 2.3.1.15), encoded by acpP and plsB. MetaNetX MNXR99856.
- 1-tetradec-7-enoyl-sn-glycerol 3-phosphate + Cis-tetradec-7-enoyl-[acyl-carrier protein] (n-C14:1) => Acyl carrier protein + 1,2-ditetradec-7-enoyl-sn-glycerol 3-phosphate in the cytosol. 1-tetradec-7-enoyl-sn-glycerol 3-phosphate O-acyltransferase (n-C14:1) (EC 2.3.1.51), encoded by plsC. MetaNetX MNXR95560.
- CTP + H+ + 1,2-ditetradec-7-enoyl-sn-glycerol 3-phosphate => CDP-1,2-ditetradec-7-enoylglycerol + Diphosphate in the cytosol. CDP-diacylglycerol synthetase (n-C14:1) (EC 2.7.7.41), encoded by cdsA. MetaNetX MNXR97156.
- CDP-1,2-ditetradec-7-enoylglycerol + H2O => CMP + 2 H+ + 1,2-ditetradec-7-enoyl-sn-glycerol 3-phosphate in the cytosol. CDP-Diacylglycerol pyrophostatase (n-C14:1) (EC 3.6.1.26), encoded by cdh. MetaNetX MNXR96502.
- H2O + 1,2-ditetradec-7-enoyl-sn-glycerol 3-phosphate => 1,2-Diacyl-sn-glycerol (ditetradec-7-enoyl, n-C14:1) + Phosphate in the cytosol. Phosphatidate phosphatase (n-C14:1), encoded by pgpB. MetaNetX MNXR102349.
- 1,2-Diacyl-sn-glycerol (ditetradec-7-enoyl, n-C14:1) + ATP => ADP + H+ + 1,2-ditetradec-7-enoyl-sn-glycerol 3-phosphate in the cytosol. Diacylglycerol kinase (n-C14:1), encoded by dgkA. MetaNetX MNXR97093.
- CDP-1,2-ditetradec-7-enoylglycerol + Glycerol 3-phosphate => CMP + H+ + Phosphatidylglycerophosphate (ditetradec-7-enoyl, n-C14:1) in the cytosol. Phosphatidylglycerol synthase (n-C14:1), encoded by pgsA. MetaNetX MNXR102591.
- H2O + Phosphatidylglycerophosphate (ditetradec-7-enoyl, n-C14:1) => Phosphatidylglycerol (ditetradec-7-enoyl, n-C14:1) + Phosphate in the cytosol. Phosphatidylglycerol phosphate phosphatase (n-C14:1), encoded by pgpA or pgpB. MetaNetX MNXR102562.
- 2-Acyl-sn-glycero-3-phosphoglycerol (n-C14:1) + Phosphatidylglycerol (ditetradec-7-enoyl, n-C14:1) => Acyl phosphatidylglycerol (n-C14:1) + Glycerophosphoglycerol in the cytosol. Lysophospholipase L2 (acyltransferase, 2-acyl-glycerophosphoglycerol, n-C14:1), encoded by pldB. MetaNetX MNXR101178.
- 2-Acyl-sn-glycero-3-phosphoethanolamine (n-C14:1) + Phosphatidylglycerol (ditetradec-7-enoyl, n-C14:1) => Acyl phosphatidylglycerol (n-C14:1) + Sn-Glycero-3-phosphoethanolamine in the cytosol. Lysophospholipase L2 (acyltransferase, 2-acyl-glycerophosphoethanolamine, n-C14:1), encoded by pldB. MetaNetX MNXR101171.
- Sn-Glycero-3-phosphoethanolamine + H2O => Ethanolamine + Glycerol 3-phosphate + H+ in the cytosol. Glycerophosphodiester phosphodiesterase (Glycerophosphoethanolamine) (EC 3.1.4.46, 3.1.4.2), encoded by ugpQ. Rhea 29320, 29322; KEGG R01470; MetaNetX MNXR100411.
- Glycerol 3-phosphate + Cis-octadec-11-enoyl-[acyl-carrier protein] (n-C18:1) => 1-octadec-11-enoyl-sn-glycerol 3-phosphate + Acyl carrier protein in the cytosol. Glycerol-3-phosphate acyltransferase (C18:1) (EC 2.3.1.15), encoded by acpP and plsB. MetaNetX MNXR99862.
- 1-octadec-11-enoyl-sn-glycerol 3-phosphate + Cis-octadec-11-enoyl-[acyl-carrier protein] (n-C18:1) => Acyl carrier protein + 1,2-dioctadec-11-enoyl-sn-glycerol 3-phosphate in the cytosol. 1-octadec-7-enoyl-sn-glycerol 3-phosphate O-acyltransferase (n-C18:1) (EC 2.3.1.51), encoded by plsC. MetaNetX MNXR95567.
- CTP + H+ + 1,2-dioctadec-11-enoyl-sn-glycerol 3-phosphate => CDP-1,2-dioctadec-11-enoylglycerol + Diphosphate in the cytosol. CDP-diacylglycerol synthetase (n-C18:1) (EC 2.7.7.41), encoded by cdsA. MetaNetX MNXR97161.
- CDP-1,2-dioctadec-11-enoylglycerol + H2O => CMP + 2 H+ + 1,2-dioctadec-11-enoyl-sn-glycerol 3-phosphate in the cytosol. CDP-Diacylglycerol pyrophostatase (n-C18:1) (EC 3.6.1.26), encoded by cdh. MetaNetX MNXR96507.
- H2O + 1,2-dioctadec-11-enoyl-sn-glycerol 3-phosphate => 1,2-Diacyl-sn-glycerol (dioctadec-11-enoyl, n-C18:1) + Phosphate in the cytosol. Phosphatidate phosphatase (n-C18:1), encoded by pgpB. MetaNetX MNXR102356.
- 1,2-Diacyl-sn-glycerol (dioctadec-11-enoyl, n-C18:1) + ATP => ADP + H+ + 1,2-dioctadec-11-enoyl-sn-glycerol 3-phosphate in the cytosol. Diacylglycerol kinase (n-C18:1), encoded by dgkA. MetaNetX MNXR97100.
- CDP-1,2-dioctadec-11-enoylglycerol + Glycerol 3-phosphate => CMP + H+ + Phosphatidylglycerophosphate (dioctadec-11-enoyl, n-C18:1) in the cytosol. Phosphatidylglycerol synthase (n-C18:1) (EC 2.7.8.5), encoded by pgsA. MetaNetX MNXR102596.
- H2O + Phosphatidylglycerophosphate (dioctadec-11-enoyl, n-C18:1) => Phosphatidylglycerol (dioctadec-11-enoyl, n-C18:1) + Phosphate in the cytosol. Phosphatidylglycerol phosphate phosphatase (n-C18:1) (EC 3.1.3.27), encoded by pgpB or pgpA. MetaNetX MNXR102567.
- 2-Acyl-sn-glycero-3-phosphoglycerol (n-C18:1) + Phosphatidylglycerol (dioctadec-11-enoyl, n-C18:1) => Acyl phosphatidylglycerol (n-C18:1) + Glycerophosphoglycerol in the cytosol. Lysophospholipase L2 (acyltransferase, 2-acyl-glycerophosphoglycerol, n-C18:1), encoded by pldB. MetaNetX MNXR101182.
- 2-Acyl-sn-glycero-3-phosphoethanolamine (n-C18:1) + Phosphatidylglycerol (dioctadec-11-enoyl, n-C18:1) => Acyl phosphatidylglycerol (n-C18:1) + Sn-Glycero-3-phosphoethanolamine in the cytosol. Lysophospholipase L2 (acyltransferase, 2-acyl-glycerophosphoethanolamine, n-C18:1), encoded by pldB. MetaNetX MNXR101175.
- 2 S-Adenosyl-L-methionine + Phosphatidylglycerol (dioctadec-11-enoyl, n-C18:1) => 2 S-Adenosyl-L-homocysteine + Cyclopropane phosphatidylglycerol (dioctadec-11,12-cyclo-anoyl, n-C18:0 cyclo) + 2 H+ in the cytosol. Cyclopropane fatty acid synthase (Phosphatidylglycerol, n-C18:0) (EC 2.1.1.79), encoded by cfa. MetaNetX MNXR96655.
- CDP-1,2-dioctadec-11-enoylglycerol + L-Serine => CMP + H+ + Phosphatidylserine (dioctadec-11-enoyl, n-C18:1) in the cytosol. Phosphatidylserine syntase (n-C18:1) (EC 2.7.8.8), encoded by pssA. MetaNetX MNXR103272.
- H+ + Phosphatidylserine (dioctadec-11-enoyl, n-C18:1) => CO2 + Phosphatidylethanolamine (dioctadec-11-enoyl, n-C18:1) in the cytosol. Phosphatidylserine decarboxylase (n-C18:1) (EC 4.1.1.65), encoded by psd. MetaNetX MNXR103235.
- 2 S-Adenosyl-L-methionine + Phosphatidylethanolamine (dioctadec-11-enoyl, n-C18:1) => 2 S-Adenosyl-L-homocysteine + Cyclopropane phosphatidylethanolamine (dioctadec-11,12-cyclo-anoyl, n-C18:0 cyclo) + 2 H+ in the cytosol. Cyclopropane fatty acid synthase (Phosphatidylethanolamine, n-C18:0) (EC 2.1.1.79), encoded by cfa. MetaNetX MNXR96654.
- Glycerol 3-phosphate + Myristoyl-ACP (n-C14:0ACP) => 1-tetradecanoyl-sn-glycerol 3-phosphate + Acyl carrier protein in the cytosol. Glycerol-3-phosphate acyltransferase (C14:0) (EC 2.3.1.15), encoded by acpP and plsB. MetaNetX MNXR99855.
- 1-tetradecanoyl-sn-glycerol 3-phosphate + Myristoyl-ACP (n-C14:0ACP) => Acyl carrier protein + 1,2-ditetradecanoyl-sn-glycerol 3-phosphate in the cytosol. 1-tetradecanoyl-sn-glycerol 3-phosphate O-acyltransferase (n-C14:0) (EC 2.3.1.51), encoded by plsC. MetaNetX MNXR95559.
- CTP + H+ + 1,2-ditetradecanoyl-sn-glycerol 3-phosphate => CDP-1,2-ditetradecanoylglycerol + Diphosphate in the cytosol. CDP-diacylglycerol synthetase (n-C14:0) (EC 2.7.7.41), encoded by cdsA. MetaNetX MNXR97155.
- CDP-1,2-ditetradecanoylglycerol + L-Serine => CMP + H+ + Phosphatidylserine (ditetradecanoyl, n-C14:0) in the cytosol. Phosphatidylserine syntase (n-C14:0), encoded by pssA. MetaNetX MNXR103267.
- H+ + Phosphatidylserine (ditetradecanoyl, n-C14:0) => CO2 + Phosphatidylethanolamine (ditetradecanoyl, n-C14:0) in the cytosol. Phosphatidylserine decarboxylase (n-C14:0), encoded by psd. MetaNetX MNXR103230.
- CDP-1,2-ditetradecanoylglycerol + H2O => CMP + 2 H+ + 1,2-ditetradecanoyl-sn-glycerol 3-phosphate in the cytosol. CDP-Diacylglycerol pyrophostatase (n-C14:0) (EC 3.6.1.26), encoded by cdh. MetaNetX MNXR96501.
- H2O + 1,2-ditetradecanoyl-sn-glycerol 3-phosphate => 1,2-Diacyl-sn-glycerol (ditetradecanoyl, n-C14:0) + Phosphate in the cytosol. Phosphatidate phosphatase (n-C14:0), encoded by pgpB. MetaNetX MNXR102348.
- 1,2-Diacyl-sn-glycerol (ditetradecanoyl, n-C14:0) + ATP => ADP + H+ + 1,2-ditetradecanoyl-sn-glycerol 3-phosphate in the cytosol. Diacylglycerol kinase (n-C14:0), encoded by dgkA. MetaNetX MNXR97092.
- CDP-1,2-ditetradecanoylglycerol + Glycerol 3-phosphate => CMP + H+ + Phosphatidylglycerophosphate (ditetradecanoyl, n-C14:0) in the cytosol. Phosphatidylglycerol synthase (n-C14:0), encoded by pgsA. MetaNetX MNXR102590.
- H2O + Phosphatidylglycerophosphate (ditetradecanoyl, n-C14:0) => Phosphatidylglycerol (ditetradecanoyl, n-C14:0) + Phosphate in the cytosol. Phosphatidylglycerol phosphate phosphatase (n-C14:0), encoded by pgpA or pgpB. MetaNetX MNXR102561.
- 2-Acyl-sn-glycero-3-phosphoglycerol (n-C14:0) + Phosphatidylglycerol (ditetradecanoyl, n-C14:0) => Acyl phosphatidylglycerol (n-C14:0) + Glycerophosphoglycerol in the cytosol. Lysophospholipase L2 (acyltransferase, 2-acyl-glycerophosphoglycerol, n-C14:0), encoded by pldB. MetaNetX MNXR101177.
- 2-Acyl-sn-glycero-3-phosphoethanolamine (n-C14:0) + Phosphatidylglycerol (ditetradecanoyl, n-C14:0) => Acyl phosphatidylglycerol (n-C14:0) + Sn-Glycero-3-phosphoethanolamine in the cytosol. Lysophospholipase L2 (acyltransferase, 2-acyl-glycerophosphoethanolamine, n-C14:0), encoded by pldB. MetaNetX MNXR101170.
- Glycerol 3-phosphate + Palmitoyl-ACP (n-C16:0ACP) => 1-hexadecanoyl-sn-glycerol 3-phosphate + Acyl carrier protein in the cytosol. Glycerol-3-phosphate acyltransferase (C16:0) (EC 2.3.1.15), encoded by acpP and plsB. MetaNetX MNXR99857.
- 1-hexadecanoyl-sn-glycerol 3-phosphate + Palmitoyl-ACP (n-C16:0ACP) => Acyl carrier protein + 1,2-dihexadecanoyl-sn-glycerol 3-phosphate in the cytosol. 1-hexadecanoyl-sn-glycerol 3-phosphate O-acyltransferase (n-C16:0) (EC 2.3.1.51), encoded by plsC. MetaNetX MNXR95561.
- CTP + H+ + 1,2-dihexadecanoyl-sn-glycerol 3-phosphate => CDP-1,2-dihexadecanoylglycerol + Diphosphate in the cytosol. CDP-diacylglycerol synthetase (n-C16:0) (EC 2.7.7.41), encoded by cdsA. MetaNetX MNXR97157.
- CDP-1,2-dihexadecanoylglycerol + H2O => CMP + 2 H+ + 1,2-dihexadecanoyl-sn-glycerol 3-phosphate in the cytosol. CDP-Diacylglycerol pyrophostatase (n-C16:0) (EC 3.6.1.26), encoded by cdh. MetaNetX MNXR96503.
- H2O + 1,2-dihexadecanoyl-sn-glycerol 3-phosphate => 1,2-Diacyl-sn-glycerol (dihexadecanoyl, n-C16:0) + Phosphate in the cytosol. Phosphatidate phosphatase (n-C16:0) (EC 3.1.3.4), encoded by pgpB. MetaNetX MNXR102350.
- 1,2-Diacyl-sn-glycerol (dihexadecanoyl, n-C16:0) + ATP => ADP + H+ + 1,2-dihexadecanoyl-sn-glycerol 3-phosphate in the cytosol. Diacylglycerol kinase (n-C16:0) (EC 2.7.1.107), encoded by dgkA. MetaNetX MNXR97094.
- CDP-1,2-dihexadecanoylglycerol + Glycerol 3-phosphate => CMP + H+ + Phosphatidylglycerophosphate (dihexadecanoyl, n-C16:0) in the cytosol. Phosphatidylglycerol synthase (n-C16:0) (EC 2.7.8.5), encoded by pgsA. MetaNetX MNXR102592.
- H2O + Phosphatidylglycerophosphate (dihexadecanoyl, n-C16:0) => Phosphatidylglycerol (dihexadecanoyl, n-C16:0) + Phosphate in the cytosol. Phosphatidylglycerol phosphate phosphatase (n-C16:0) (EC 3.1.3.27), encoded by pgpA or pgpB. MetaNetX MNXR102563.
- 2-Acyl-sn-glycero-3-phosphoglycerol (n-C16:0) + Phosphatidylglycerol (dihexadecanoyl, n-C16:0) => Acyl phosphatidylglycerol (n-C16:0) + Glycerophosphoglycerol in the cytosol. Lysophospholipase L2 (acyltransferase, 2-acyl-glycerophosphoglycerol, n-C16:0), encoded by pldB. MetaNetX MNXR101179.
- 2-Acyl-sn-glycero-3-phosphoethanolamine (n-C16:0) + Phosphatidylglycerol (dihexadecanoyl, n-C16:0) => Acyl phosphatidylglycerol (n-C16:0) + Sn-Glycero-3-phosphoethanolamine in the cytosol. Lysophospholipase L2 (acyltransferase, 2-acyl-glycerophosphoethanolamine, n-C16:0), encoded by pldB. MetaNetX MNXR101172.
- CDP-1,2-dihexadecanoylglycerol + L-Serine => CMP + H+ + Phosphatidylserine (dihexadecanoyl, n-C16:0) in the cytosol. Phosphatidylserine syntase (n-C16:0) (EC 2.7.8.8), encoded by pssA. MetaNetX MNXR103269.
- H+ + Phosphatidylserine (dihexadecanoyl, n-C16:0) => CO2 + Phosphatidylethanolamine (dihexadecanoyl, n-C16:0) in the cytosol. Phosphatidylserine decarboxylase (n-C16:0) (EC 4.1.1.65), encoded by psd. MetaNetX MNXR103232.
- Glycerol 3-phosphate + Cis-hexadec-9-enoyl-[acyl-carrier protein] (n-C16:1) => 1-hexadec-9-enoyl-sn-glycerol 3-phosphate + Acyl carrier protein in the cytosol. Glycerol-3-phosphate acyltransferase (C16:1) (EC 2.3.1.15), encoded by acpP and plsB. MetaNetX MNXR99859.
- 1-hexadec-9-enoyl-sn-glycerol 3-phosphate + Cis-hexadec-9-enoyl-[acyl-carrier protein] (n-C16:1) => Acyl carrier protein + 1,2-dihexadec-9-enoyl-sn-glycerol 3-phosphate in the cytosol. 1-hexadec-7-enoyl-sn-glycerol 3-phosphate O-acyltransferase (n-C16:1) (EC 2.3.1.51), encoded by plsC. MetaNetX MNXR95564.
- CTP + H+ + 1,2-dihexadec-9-enoyl-sn-glycerol 3-phosphate => CDP-1,2-dihexadec-9-enoylglycerol + Diphosphate in the cytosol. CDP-diacylglycerol synthetase (n-C16:1) (EC 2.7.7.41), encoded by cdsA. MetaNetX MNXR97159.
- CDP-1,2-dihexadec-9-enoylglycerol + H2O => CMP + 2 H+ + 1,2-dihexadec-9-enoyl-sn-glycerol 3-phosphate in the cytosol. CDP-Diacylglycerol pyrophostatase (n-C16:1) (EC 3.6.1.26), encoded by cdh. MetaNetX MNXR96505.
- H2O + 1,2-dihexadec-9-enoyl-sn-glycerol 3-phosphate => 1,2-Diacyl-sn-glycerol (dihexadec-9-enoyl, n-C16:1) + Phosphate in the cytosol. Phosphatidate phosphatase (n-C16:1), encoded by pgpB. MetaNetX MNXR102353.
- 1,2-Diacyl-sn-glycerol (dihexadec-9-enoyl, n-C16:1) + ATP => ADP + H+ + 1,2-dihexadec-9-enoyl-sn-glycerol 3-phosphate in the cytosol. Diacylglycerol kinase (n-C16:1), encoded by dgkA. MetaNetX MNXR97097.
- CDP-1,2-dihexadec-9-enoylglycerol + L-Serine => CMP + H+ + Phosphatidylserine (dihexadec-9-enoyl, n-C16:1) in the cytosol. Phosphatidylserine syntase (n-C16:1) (EC 2.7.8.8), encoded by pssA. MetaNetX MNXR103270.
- H+ + Phosphatidylserine (dihexadec-9-enoyl, n-C16:1) => CO2 + Phosphatidylethanolamine (dihexadec-9enoyl, n-C16:1) in the cytosol. Phosphatidylserine decarboxylase (n-C16:1) (EC 4.1.1.65), encoded by psd. MetaNetX MNXR103233.
- 2 S-Adenosyl-L-methionine + Phosphatidylethanolamine (dihexadec-9enoyl, n-C16:1) => 2 S-Adenosyl-L-homocysteine + Cyclopropane phosphatidylethanolamine (dihexadec-9,10-cyclo-anoyl, n-C16:0 cyclo) + 2 H+ in the cytosol. Cyclopropane fatty acid synthase (Phosphatidylethanolamine, n-C16:0) (EC 2.1.1.79), encoded by cfa. MetaNetX MNXR96652.
- CDP-1,2-dihexadec-9-enoylglycerol + Glycerol 3-phosphate => CMP + H+ + Phosphatidylglycerophosphate (dihexadec-9-enoyl, n-C16:1) in the cytosol. Phosphatidylglycerol synthase (n-C16:1) (EC 2.7.8.5), encoded by pgsA. MetaNetX MNXR102594.
- H2O + Phosphatidylglycerophosphate (dihexadec-9-enoyl, n-C16:1) => Phosphatidylglycerol (dihexadec-9-enoyl, n-C16:1) + Phosphate in the cytosol. Phosphatidylglycerol phosphate phosphatase (n-C16:1) (EC 3.1.3.27), encoded by pgpA or pgpB. MetaNetX MNXR102565.
- 2-Acyl-sn-glycero-3-phosphoglycerol (n-C16:1) + Phosphatidylglycerol (dihexadec-9-enoyl, n-C16:1) => Acyl phosphatidylglycerol (n-C16:1) + Glycerophosphoglycerol in the cytosol. Lysophospholipase L2 (acyltransferase, 2-acyl-glycerophosphoglycerol, n-C16:1), encoded by pldB. MetaNetX MNXR101180.
- 2 S-Adenosyl-L-methionine + Phosphatidylglycerol (dihexadec-9-enoyl, n-C16:1) => 2 S-Adenosyl-L-homocysteine + Cyclopropane phosphatidylglycerol (dihexadec-9,10-cyclo-anoyl, n-C16:0 cyclo) + 2 H+ in the cytosol. Cyclopropane fatty acid synthase (Phosphatidylglycerol, n-C16:0) (EC 2.1.1.79), encoded by cfa. MetaNetX MNXR96653.
- 2-Acyl-sn-glycero-3-phosphoethanolamine (n-C16:1) + Phosphatidylglycerol (dihexadec-9-enoyl, n-C16:1) => Acyl phosphatidylglycerol (n-C16:1) + Sn-Glycero-3-phosphoethanolamine in the cytosol. Lysophospholipase L2 (acyltransferase, 2-acyl-glycerophosphoethanolamine, n-C16:1), encoded by pldB. MetaNetX MNXR101173.
- Glycerol 3-phosphate + Octadecanoyl-ACP (n-C18:0ACP) => 1-octadecanoyl-sn-glycerol 3-phosphate + Acyl carrier protein in the cytosol. Glycerol-3-phosphate acyltransferase (C18:0) (EC 2.3.1.15), encoded by acpP and plsB. MetaNetX MNXR99860.
- 1-octadecanoyl-sn-glycerol 3-phosphate + Octadecanoyl-ACP (n-C18:0ACP) => Acyl carrier protein + 1,2-dioctadecanoyl-sn-glycerol 3-phosphate in the cytosol. 1-octadecanoyl-sn-glycerol 3-phosphate O-acyltransferase (n-C18:0) (EC 2.3.1.51), encoded by plsC. MetaNetX MNXR95565.
- CTP + H+ + 1,2-dioctadecanoyl-sn-glycerol 3-phosphate => CDP-1,2-dioctadecanoylglycerol + Diphosphate in the cytosol. CDP-diacylglycerol synthetase (n-C18:0) (EC 2.7.7.41), encoded by cdsA. MetaNetX MNXR97160.
- CDP-1,2-dioctadecanoylglycerol + L-Serine => CMP + H+ + Phosphatidylserine (dioctadecanoyl, n-C18:0) in the cytosol. Phosphatidylserine syntase (n-C18:0) (EC 2.7.8.8), encoded by pssA. MetaNetX MNXR103271.
- H+ + Phosphatidylserine (dioctadecanoyl, n-C18:0) => CO2 + Phosphatidylethanolamine (dioctadecanoyl, n-C18:0) in the cytosol. Phosphatidylserine decarboxylase (n-C18:0) (EC 4.1.1.65), encoded by psd. MetaNetX MNXR103234.
- CDP-1,2-dioctadecanoylglycerol + H2O => CMP + 2 H+ + 1,2-dioctadecanoyl-sn-glycerol 3-phosphate in the cytosol. CDP-Diacylglycerol pyrophostatase (n-C18:0) (EC 3.6.1.26), encoded by cdh. MetaNetX MNXR96506.
- H2O + 1,2-dioctadecanoyl-sn-glycerol 3-phosphate => 1,2-Diacyl-sn-glycerol (dioctadecanoyl, n-C18:0) + Phosphate in the cytosol. Phosphatidate phosphatase (n-C18:0), encoded by pgpB. MetaNetX MNXR102354.
- 1,2-Diacyl-sn-glycerol (dioctadecanoyl, n-C18:0) + ATP => ADP + H+ + 1,2-dioctadecanoyl-sn-glycerol 3-phosphate in the cytosol. Diacylglycerol kinase (n-C18:0), encoded by dgkA. MetaNetX MNXR97098.
- Dodecanoyl-ACP (n-C12:0ACP) + Glycerol 3-phosphate => 1-dodecanoyl-sn-glycerol 3-phosphate + Acyl carrier protein in the cytosol. Glycerol-3-phosphate acyltransferase (C12:0) (EC 2.3.1.15), encoded by acpP and plsB. MetaNetX MNXR99854.
- 1-dodecanoyl-sn-glycerol 3-phosphate + Dodecanoyl-ACP (n-C12:0ACP) => Acyl carrier protein + 1,2-didodecanoyl-sn-glycerol 3-phosphate in the cytosol. 1-tetradecanoyl-sn-glycerol 3-phosphate O-acyltransferase (n-C12:0) (EC 2.3.1.51), encoded by plsC. MetaNetX MNXR95558.
- H2O + 1,2-didodecanoyl-sn-glycerol 3-phosphate => 1,2-Diacyl-sn-glycerol (didodecanoyl, n-C12:0) + Phosphate in the cytosol. Phosphatidate phosphatase (n-C12:0), encoded by pgpB. MetaNetX MNXR102347.
- 1,2-Diacyl-sn-glycerol (didodecanoyl, n-C12:0) + ATP => ADP + H+ + 1,2-didodecanoyl-sn-glycerol 3-phosphate in the cytosol. Diacylglycerol kinase (n-C12:0), encoded by dgkA. MetaNetX MNXR97091.
- CTP + H+ + 1,2-didodecanoyl-sn-glycerol 3-phosphate => CDP-1,2-didodecanoylglycerol + Diphosphate in the cytosol. CDP-diacylglycerol synthetase (n-C12:0) (EC 2.7.7.41), encoded by cdsA. MetaNetX MNXR97154.
- CDP-1,2-didodecanoylglycerol + Glycerol 3-phosphate => CMP + H+ + Phosphatidylglycerophosphate (didodecanoyl, n-C12:0) in the cytosol. Phosphatidylglycerol synthase (n-C12:0) (EC 2.7.8.5), encoded by pgsA. MetaNetX MNXR102589.
- H2O + Phosphatidylglycerophosphate (didodecanoyl, n-C12:0) => Phosphatidylglycerol (didodecanoyl, n-C12:0) + Phosphate in the cytosol. Phosphatidylglycerol phosphate phosphatase (n-C14:0) (EC 3.1.3.27), encoded by pgpA or pgpB. MetaNetX MNXR102560.
- 2-Acyl-sn-glycero-3-phosphoglycerol (n-C12:0) + Phosphatidylglycerol (didodecanoyl, n-C12:0) => Acyl phosphatidylglycerol (n-C12:0) + Glycerophosphoglycerol in the cytosol. Lysophospholipase L2 (acyltransferase, 2-acyl-glycerophosphoglycerol, n-C12:0), encoded by pldB. MetaNetX MNXR101176.
- 2-Acyl-sn-glycero-3-phosphoethanolamine (n-C12:0) + Phosphatidylglycerol (didodecanoyl, n-C12:0) => Acyl phosphatidylglycerol (n-C12:0) + Sn-Glycero-3-phosphoethanolamine in the cytosol. Lysophospholipase L2 (acyltransferase, 2-acyl-glycerophosphoethanolamine, n-C12:0), encoded by pldB. MetaNetX MNXR101169.
- CDP-1,2-didodecanoylglycerol + H2O => CMP + 2 H+ + 1,2-didodecanoyl-sn-glycerol 3-phosphate in the cytosol. CDP-Diacylglycerol pyrophostatase (n-C12:0) (EC 3.6.1.26), encoded by cdh. MetaNetX MNXR96500.
- CDP-1,2-didodecanoylglycerol + L-Serine => CMP + H+ + Phosphatidylserine (didodecanoyl, n-C12:0) in the cytosol. Phosphatidylserine syntase (n-C12:0) (EC 2.7.8.8), encoded by pssA. MetaNetX MNXR103266.
- H+ + Phosphatidylserine (didodecanoyl, n-C12:0) => CO2 + Phosphatidylethanolamine (didodecanoyl, n-C12:0) in the cytosol. Phosphatidylserine decarboxylase (n-C12:0) (EC 4.1.1.65), encoded by psd. MetaNetX MNXR103229.
- Glycerol 3-phosphate + Tetradecanoyl-phosphate (n-C14:0) => 1-tetradecanoyl-sn-glycerol 3-phosphate + H+ + Phosphate in the cytosol. Acyl-phosphate:glycerol-3-phosphate acyltransferase (C14:0), encoded by plsY. MetaNetX MNXR95870.
- Glycerol 3-phosphate + Tetradecanoyl-phosphate (n-C14:1) => 1-tetradec-7-enoyl-sn-glycerol 3-phosphate + H+ + Phosphate in the cytosol. Acyl-phosphate:glycerol-3-phosphate acyltransferase (C14:1), encoded by plsY. MetaNetX MNXR95871.
- Glycerol 3-phosphate + Octadecanoyl-phosphate (n-C18:1) => 1-octadec-11-enoyl-sn-glycerol 3-phosphate + H+ + Phosphate in the cytosol. Acyl-phosphate:glycerol-3-phosphate acyltransferase (C18:1), encoded by plsY. MetaNetX MNXR95875.
- Glycerol 3-phosphate + Hexadecanoyl-phosphate (n-C16:0) => 1-hexadecanoyl-sn-glycerol 3-phosphate + H+ + Phosphate in the cytosol. Acyl-phosphate:glycerol-3-phosphate acyltransferase (C16:0), encoded by plsY. MetaNetX MNXR95872.
- Glycerol 3-phosphate + Hexadecanoyl-phosphate (n-C16:1) => 1-hexadec-9-enoyl-sn-glycerol 3-phosphate + H+ + Phosphate in the cytosol. Acyl-phosphate:glycerol-3-phosphate acyltransferase (C16:1), encoded by plsY. MetaNetX MNXR95873.
- Glycerol 3-phosphate + Octadecanoyl-phosphate (n-C18:0) => 1-octadecanoyl-sn-glycerol 3-phosphate + H+ + Phosphate in the cytosol. Acyl-phosphate:glycerol-3-phosphate acyltransferase (C18:0), encoded by plsY. MetaNetX MNXR95874.
- Dodecanoly-phosphate (n-C12:0) + Glycerol 3-phosphate => 1-dodecanoyl-sn-glycerol 3-phosphate + H+ + Phosphate in the cytosol. Acyl-phosphate:glycerol-3-phosphate acyltransferase (C12:0), encoded by plsY. MetaNetX MNXR95869.
- CDP-1,2-ditetradec-7-enoylglycerol + L-Serine => CMP + H+ + Phosphatidylserine (ditetradec-7-enoyl, n-C14:1) in the cytosol. Phosphatidylserine syntase (n-C14:1), encoded by pssA. MetaNetX MNXR103268.
- H+ + Phosphatidylserine (ditetradec-7-enoyl, n-C14:1) => CO2 + Phosphatidylethanolamine (ditetradec-7-enoyl, n-C14:1) in the cytosol. Phosphatidylserine decarboxylase (n-C14:1), encoded by psd. MetaNetX MNXR103231.
- 2-Acyl-sn-glycero-3-phosphoethanolamine (n-C18:0) + Phosphatidylglycerol (dioctadecanoyl, n-C18:0) => Acyl phosphatidylglycerol (n-C18:0) + Sn-Glycero-3-phosphoethanolamine in the cytosol. Lysophospholipase L2 (acyltransferase, 2-acyl-glycerophosphoethanolamine, n-C18:0), encoded by pldB. MetaNetX MNXR101174.
- Sn-Glycero-3-phospho-1-inositol + H2O => Glycerol 3-phosphate + H+ + Myo-Inositol in the cytosol. Glycerophosphodiester phosphodiesterase (Glycerophosphoinositol) (EC 3.1.4.44), encoded by ugpQ. Rhea 16502, 16501; KEGG R01193; MetaNetX MNXR100414.
- Sn-Glycero-3-phosphocholine + H2O => Choline + Glycerol 3-phosphate + H+ in the periplasm. Glycerophosphodiester phosphodiesterase (Glycerophosphocholine) (EC 3.1.4.46, 3.1.4.2), encoded by glpQ. Rhea 16061, 16063; KEGG R01030; MetaNetX MNXR100410.
- Sn-Glycero-3-phospho-1-inositol + H2O => Glycerol 3-phosphate + H+ + Myo-Inositol in the periplasm. Glycerophosphodiester phosphodiesterase (Glycerophosphoinositol) (EC 3.1.4.44), encoded by glpQ. Rhea 16502, 16501; KEGG R01193; MetaNetX MNXR100414.
- Glycerophosphoserine + H2O => Glycerol 3-phosphate + H+ + L-Serine in the periplasm. Glycerophosphodiester phosphodiesterase (Glycerophosphoserine) (EC 3.1.4.46), encoded by glpQ. Rhea 29877, 29875; MetaNetX MNXR100412.
- H2O + Phosphatidylethanolamine (ditetradecanoyl, n-C14:0) => 2-Acyl-sn-glycero-3-phosphoethanolamine (n-C14:0) + H+ + Tetradecanoate (n-C14:0) in the periplasm. Phospholipase A1 (phosphatidylethanolamine, n-C14:0) (periplasm), encoded by pldA. MetaNetX MNXR102975.
- 2-Acyl-sn-glycero-3-phosphoethanolamine (n-C14:0) + H2O => Sn-Glycero-3-phosphoethanolamine + H+ + Tetradecanoate (n-C14:0) in the cytosol. Lysophospholipase L2 (2-acylglycerophosphoethanolamine, n-C14:0), encoded by pldB. MetaNetX MNXR101184.
- 2-Acyl-sn-glycero-3-phosphoethanolamine (n-C14:0) + ATP + Tetradecanoate (n-C14:0) => AMP + Phosphatidylethanolamine (ditetradecanoyl, n-C14:0) + Diphosphate in the cytosol. 2-acyl-glycerophospho-ethanolamine acyltransferase (n-C14:0), encoded by aas. MetaNetX MNXR94758.
- 2-Acyl-sn-glycero-3-phosphoglycerol (n-C14:0) + ATP + Tetradecanoate (n-C14:0) => AMP + Phosphatidylglycerol (ditetradecanoyl, n-C14:0) + Diphosphate in the cytosol. 2-acyl-glycerophospho-glycerol acyltransferase (n-C14:0), encoded by aas. MetaNetX MNXR94772.
- H2O + Phosphatidylethanolamine (dihexadecanoyl, n-C16:0) => 2-Acyl-sn-glycero-3-phosphoethanolamine (n-C16:0) + H+ + Hexadecanoate (n-C16:0) in the periplasm. Phospholipase A1 (phosphatidylethanolamine, n-C16:0) (periplasm) (EC 3.1.1.32), encoded by pldA. MetaNetX MNXR102977.
- H2O + Phosphatidylethanolamine (dihexadec-9enoyl, n-C16:1) => 2-Acyl-sn-glycero-3-phosphoethanolamine (n-C16:1) + H+ + Hexadecenoate (n-C16:1) in the periplasm. Phospholipase A1 (phosphatidylethanolamine, n-C16:1) (periplasm), encoded by pldA. MetaNetX MNXR102978.
- 2-Acyl-sn-glycero-3-phosphoethanolamine (n-C18:0) + H2O => Sn-Glycero-3-phosphoethanolamine + H+ + Octadecanoate (n-C18:0) in the cytosol. Lysophospholipase L2 (2-acylglycerophosphoethanolamine, n-C18:0) (EC 3.1.1.5), encoded by pldB. MetaNetX MNXR101188.
- 2-Acyl-sn-glycero-3-phosphoglycerol (n-C18:0) + ATP + Octadecanoate (n-C18:0) => AMP + Phosphatidylglycerol (dioctadecanoyl, n-C18:0) + Diphosphate in the cytosol. 2-acyl-glycerophospho-glycerol acyltransferase (n-C18:0), encoded by aas. MetaNetX MNXR94776.
- 2-Acyl-sn-glycero-3-phosphoethanolamine (n-C18:0) + ATP + Octadecanoate (n-C18:0) => AMP + Phosphatidylethanolamine (dioctadecanoyl, n-C18:0) + Diphosphate in the cytosol. 2-acyl-glycerophospho-ethanolamine acyltransferase (n-C18:0) (EC 2.3.1.40), encoded by aas. MetaNetX MNXR94762.
- 2-Acyl-sn-glycero-3-phosphoglycerol (n-C16:1) + H2O => Glycerophosphoglycerol + H+ + Hexadecenoate (n-C16:1) in the cytosol. Lysophospholipase L2 (2-acylglycerophosphoglycerol, n-C16:1), encoded by pldB. MetaNetX MNXR101194.
- 2-Acyl-sn-glycero-3-phosphoethanolamine (n-C16:1) + ATP + Hexadecenoate (n-C16:1) => AMP + Phosphatidylethanolamine (dihexadec-9enoyl, n-C16:1) + Diphosphate in the cytosol. 2-acyl-glycerophospho-ethanolamine acyltransferase (n-C16:1), encoded by aas. MetaNetX MNXR94761.
- 2-Acyl-sn-glycero-3-phosphoglycerol (n-C16:1) + ATP + Hexadecenoate (n-C16:1) => AMP + Phosphatidylglycerol (dihexadec-9-enoyl, n-C16:1) + Diphosphate in the cytosol. 2-acyl-glycerophospho-glycerol acyltransferase (n-C16:1), encoded by aas. MetaNetX MNXR94775.
- 2-Acyl-sn-glycero-3-phosphoglycerol (n-C18:1) + H2O => Glycerophosphoglycerol + H+ + Octadecenoate (n-C18:1) in the cytosol. Lysophospholipase L2 (2-acylglycerophosphoglycerol, n-C18:1), encoded by pldB. MetaNetX MNXR101196.
- 2-Acyl-sn-glycero-3-phosphoglycerol (n-C18:1) + ATP + Octadecenoate (n-C18:1) => AMP + Phosphatidylglycerol (dioctadec-11-enoyl, n-C18:1) + Diphosphate in the cytosol. 2-acyl-glycerophospho-glycerol acyltransferase (n-C18:1), encoded by aas. MetaNetX MNXR94777.
- 2-Acyl-sn-glycero-3-phosphoethanolamine (n-C18:1) + ATP + Octadecenoate (n-C18:1) => AMP + Phosphatidylethanolamine (dioctadec-11-enoyl, n-C18:1) + Diphosphate in the cytosol. 2-acyl-glycerophospho-ethanolamine acyltransferase (n-C18:1), encoded by aas. MetaNetX MNXR94763.
- 2-Acyl-sn-glycero-3-phosphoethanolamine (n-C14:1) + H2O => Sn-Glycero-3-phosphoethanolamine + H+ + Tetradecenoate (n-C14:1) in the cytosol. Lysophospholipase L2 (2-acylglycerophosphoethanolamine, n-C14:1), encoded by pldB. MetaNetX MNXR101185.
- 2-Acyl-sn-glycero-3-phosphoethanolamine (n-C14:1) + ATP + Tetradecenoate (n-C14:1) => AMP + Phosphatidylethanolamine (ditetradec-7-enoyl, n-C14:1) + Diphosphate in the cytosol. 2-acyl-glycerophospho-ethanolamine acyltransferase (n-C14:1), encoded by aas. MetaNetX MNXR94759.
- 2-Acyl-sn-glycero-3-phosphoglycerol (n-C14:1) + ATP + Tetradecenoate (n-C14:1) => AMP + Phosphatidylglycerol (ditetradec-7-enoyl, n-C14:1) + Diphosphate in the cytosol. 2-acyl-glycerophospho-glycerol acyltransferase (n-C14:1), encoded by aas. MetaNetX MNXR94773.
- 2-Acyl-sn-glycero-3-phosphoethanolamine (n-C16:1) + H2O => Sn-Glycero-3-phosphoethanolamine + H+ + Hexadecenoate (n-C16:1) in the cytosol. Lysophospholipase L2 (2-acylglycerophosphoethanolamine, n-C16:1), encoded by pldB. MetaNetX MNXR101187.
- 2-Acyl-sn-glycero-3-phosphoethanolamine (n-C18:1) + H2O => Sn-Glycero-3-phosphoethanolamine + H+ + Octadecenoate (n-C18:1) in the cytosol. Lysophospholipase L2 (2-acylglycerophosphoethanolamine, n-C18:1), encoded by pldB. MetaNetX MNXR101189.
- 2-Acyl-sn-glycero-3-phosphoglycerol (n-C18:0) + H2O => Glycerophosphoglycerol + H+ + Octadecanoate (n-C18:0) in the cytosol. Lysophospholipase L2 (2-acylglycerophosphoglycerol, n-C18:0), encoded by pldB. MetaNetX MNXR101195.